Retinol metabolism in Mycobacterium tuberculosis H37Rv
Subsystem of Path2Models BMID000000142653, a genome-scale metabolic model of Mycobacterium tuberculosis H37Rv. It holds 2 reactions and 3 genes.
The model assigns no subsystems; reactions are grouped by the KEGG pathway of their KEGG reaction, so a group may be only a fragment of its pathway. Arrows are two-way because the pipeline did not curate directions.

1. retinol:NAD+ oxidoreductase, EC 1.1.1.1, 1.1.1.105
   H(+) + NADH(2-) + retinal <-> all-trans-retinol + NAD(+)  (intracellular)
   Genes: RVBD_0761c or RVBD_1862 or RVBD_3086
   KEGG R02124

2. retinol: NADP+ oxidoreductase, EC 1.1.1.-, 1.1.1.105, 1.1.1.300
   H(+) + retinal + NADPH <-> all-trans-retinol + NADP(+)  (intracellular)
   Genes: RVBD_0761c or RVBD_1862 or RVBD_3086
   KEGG R08379